Pathway: Glyoxylate and dicarboxylate metabolism - Bacillus sp. FJAT-18017
KEGG pathway bacf00630
Organism: Bacillus sp. FJAT-18017 (Prokaryotes > Bacteria > Bacilli > Bacillus)
The steps and any description are KEGG's general ones. This genome's genes are matched to them by orthology.
Only part of this genome's gene assignments is listed here.
Class: Metabolism > Carbohydrate metabolism

Reactions
* Propanoyl-CoA => (S)-Methylmalonyl-CoA. ATP + Propanoyl-CoA + HCO3- <=> ADP + Orthophosphate + (S)-Methylmalonyl-CoA (R01859, EC 6.4.1.3). Catalysed by propionyl-CoA carboxylase beta subunit: AM500_09695.
* (R)-Methylmalonyl-CoA <=> Succinyl-CoA (R00833, EC 5.4.99.2). Catalysed by methylmalonyl-CoA mutase: AM500_09645, AM500_09650; methylmalonyl-CoA mutase, N-terminal domain: AM500_05755.
* Glycolate + Oxygen <=> Glyoxylate + Hydrogen peroxide (R00475, EC 1.1.3.15). Catalysed by glycolate dehydrogenase iron-sulfur subunit: AM500_16370.
* Hydrogen peroxide => Oxygen. 2 Hydrogen peroxide <=> Oxygen + 2 H2O (R00009, EC 1.11.1.6). Catalysed by catalase: AM500_05845, AM500_12590.
* Glycolate => Glyoxylate. Glycolate + Acceptor <=> Glyoxylate + Reduced acceptor (R00476, EC 1.1.99.14). Catalysed by glycolate dehydrogenase iron-sulfur subunit: AM500_16370.
* Acetate => Acetyl-CoA. ATP + Acetate + CoA <=> AMP + Diphosphate + Acetyl-CoA (R00235, EC 6.2.1.1). Catalysed by acetyl-CoA synthetase: AM500_07640.
